One subsystem of Neuro SBML fbc format (chaplenf/microBiome-v2.1), a genome-scale metabolic model of an organism or community that the file does not name: 9 reactions and 11 genes.
The model file names no subsystems; reactions are grouped by the subsystem or pathway that their identifiers have in BiGG, VMH, KEGG or MetaCyc, so a group may be only a fragment of its pathway.

reaction | equation | compartment | EC | gene rule | PMID
carbamate hydro-lyase | 2 H+ + Carbamate <=> CO2 + NH3 | cytosol | 3.5.1.110, 4.2.1.104 | - | -
Carbonic acid hydro-lyase | H+ + H2CO3 <=> H2O + CO2 | cytosol | 4.2.1.1 | peg__SBML_DOT__1847 [peg_._1847] and peg__SBML_DOT__589 [peg_._589] | -
Nitrous-oxide(Ferrocytochrome-c) oxidoreductase (NO-forming) | 2 H+ + 2 dinitrogen + 2 NO => H2O + 2 dinitrogen + Nitrous oxide | periplasm | 1.7.1.14 | peg__SBML_DOT__1917 [peg_._1917] and peg__SBML_DOT__1918 [peg_._1918] | -
N2O Reductase | 2 H+ [periplasm] + 2 Cytochrome c2+ [cytosol] + Nitrous oxide [periplasm] => H2O [periplasm] + 2 Cytochrome c3+ [cytosol] + N2 [periplasm] | several | 1.7.2.4 | - | - Closed in the default model.
hao hydrazine conversion | 4 Cytochrome c3+ [cytosol] + Hydrazine [periplasm] => 4 H+ [periplasm] + 4 Cytochrome c2+ [cytosol] + N2 [periplasm] | several | 1.7.99.8 | - | - Closed in the default model.
ammonia,ubiquinol:oxygen oxidoreductase | O2 [periplasm] + NH3 [periplasm] + Ubiquinol-8 [cytosol] => H2O [periplasm] + Hydroxylamine [periplasm] + Ubiquinone-8 [cytosol] | several | 1.14.99.39 | peg__SBML_DOT__915 [peg_._915] and peg__SBML_DOT__916 [peg_._916] and peg__SBML_DOT__917 [peg_._917] and peg__SBML_DOT__1971 [peg_._1971] and peg__SBML_DOT__1972 [peg_._1972] and peg__SBML_DOT__1973 [peg_._1973] and peg__SBML_DOT__1351 [peg_._1351] | -
Ferrocytochrome-c:oxygen oxidoreductase | => | several | 1.7.2.1 | - | - Closed in the default model.
Ferrocytochrome-c:oxygen oxidoreductase | => | several | 1.7.2.1 | - | - Closed in the default model.
Ferrocytochrome-c:oxygen oxidoreductase | => | several | 1.7.2.1 | - | - Closed in the default model.

Genes: peg__SBML_DOT__1847, peg__SBML_DOT__589, peg__SBML_DOT__1917, peg__SBML_DOT__1918, peg__SBML_DOT__915, peg__SBML_DOT__916, peg__SBML_DOT__917, peg__SBML_DOT__1971, peg__SBML_DOT__1972, peg__SBML_DOT__1973, peg__SBML_DOT__1351

Subsystem: Nitrogen metabolism